One subsystem of Path2Models BMID000000140920, a genome-scale metabolic model of Rahnella aquatilis (strain ATCC 33071 / DSM 4594 / JCM 1683 / NBRC 105701 / NCIMB 13365 / CIP 78.65): 8 reactions and 9 genes.
The model assigns no subsystems; reactions are grouped by the KEGG pathway of their KEGG reaction, so a group may be only a fragment of its pathway. Arrows are two-way because the pipeline did not curate directions.

1. (S)-3-Hydroxybutanoyl-CoA hydro-lyase, EC 4.2.1.-, 4.2.1.116, 4.2.1.17, 4.2.1.55
   H2O + crotonoyl-CoA(4-) <=> (S)-3-hydroxybutanoyl-CoA(4-)  (intracellular)
   Genes: Rahaq2_1281 or Rahaq2_2102 or Rahaq2_4267

2. 4-Nitrophenyl phosphate phosphohydrolase, EC 3.1.3.1, 3.1.3.2, 3.1.3.41
   H2O + 4-nitrophenyl phosphate <=> H(+) + 4-nitrophenolate + phosphate  (intracellular)
   Genes: Rahaq2_2089 or Rahaq2_0601 or Rahaq2_4941

3. Benzoyl phosphate phosphohydrolase, EC 3.6.1.7
   H2O + Benzoyl phosphate <=> 2 H(+) + benzoate + phosphate  (intracellular)
   Genes: Rahaq2_1619

4. (S)-2-hydroxy-2-phenylacetate:acceptor 2-oxidoreductase, EC 1.1.99.31
   (S)-mandelate + flavin mononucleotide <=> FMNH2 + phenylglyoxylate  (intracellular)
   Genes: Rahaq2_2270

5. R04160, EC 1.1.99.31
   (S)-4-hydroxymandelate + an oxidized electron acceptor <=> 4-hydroxyphenylglyoxylate + AH2  (intracellular)
   Genes: Rahaq2_2270

6. vanillate:oxygen oxidoreductase (demethylating), EC 1.14.13.82
   H2O + 3,4-dihydroxybenzoate + formaldehyde + NAD(+) <=> H(+) + NADH(2-) + dioxygen + vanillate  (intracellular)
   Genes: Rahaq2_1936

7. R07668, EC 2.1.1.-
   H(+) + cob(I)alamin + vanillate <=> 3,4-dihydroxybenzoate + Methylcobalamin  (intracellular)
   Genes: Rahaq2_1936

8. RXN-2.c, EC 2.1.1.-
   3,4-dihydroxybenzoate + 5-methyltetrahydrofolate(2-) <=> (6S)-5,6,7,8-tetrahydrofolate + vanillate  (intracellular)
   Genes: Rahaq2_1936

Genes: Rahaq2_1281, Rahaq2_2102, Rahaq2_4267, Rahaq2_2089, Rahaq2_0601, Rahaq2_4941, Rahaq2_1936, Rahaq2_1619, Rahaq2_2270

Subsystem: Aminobenzoate degradation